A KEGG organism pathway
Organism: Mycobacterium mantenii (Prokaryotes > Bacteria > Actinomycetota > Mycobacterium) (part 3 of 3)
The steps and any description are KEGG's general ones. This genome's genes are matched to them by orthology.

## Further reactions
* sn-Glycerol 3-phosphate <=> 1-Acyl-sn-glycerol 3-phosphate. sn-Glycerol 3-phosphate + Acyl-CoA <=> 1-Acyl-sn-glycerol 3-phosphate + CoA (R00851, EC 2.3.1.15). Catalysed by glycerol-3-phosphate O-acyltransferase: plsB1 (MMAN_08000), plsB (MMAN_24120).
* D-Ribulose 5-phosphate <=> D-Xylulose 5-phosphate (R01529, EC 5.1.3.1). Catalysed by ribulose-phosphate 3-epimerase: rpe (MMAN_06330).
* 2-Polyprenyl-6-methoxy-1,4-benzoquinone <=> 2-Polyprenyl-3-methyl-6-methoxy-1,4-benzoquinone. 2-Polyprenyl-6-methoxy-1,4-benzoquinone + S-Adenosyl-L-methionine <=> 2-Polyprenyl-3-methyl-6-methoxy-1,4-benzoquinone + S-Adenosyl-L-homocysteine (R08774). Catalysed by demethylmenaquinone methyltransferase / 2-methoxy-6-polyprenyl-1,4-benzoquinol methylase: menG.
* 2-Polyprenyl-3-methyl-6-methoxy-1,4-benzoquinone <=> 2-Polyprenyl-3-methyl-5-hydroxy-6-methoxy-1,4-benzoquinone. 2-Polyprenyl-3-methyl-6-methoxy-1,4-benzoquinone + Reduced acceptor + Oxygen <=> 2-Polyprenyl-3-methyl-5-hydroxy-6-methoxy-1,4-benzoquinone + Acceptor + H2O (R08775, EC 1.14.13.-). Catalysed by 3-demethoxyubiquinol 3-hydroxylase: MMAN_22730.
* D-Fructose 6-phosphate <=> D-Fructose 1,6-bisphosphate. ATP + D-Fructose 6-phosphate <=> ADP + D-Fructose 1,6-bisphosphate (R00756, EC 2.7.1.11). Catalysed by 6-phosphofructokinase 2: pfkB (MMAN_14070); ATP-dependent phosphofructokinase / diphosphate-dependent phosphofructokinase: pfkA (MMAN_01060).
* D-Fructose 1,6-bisphosphate <=> Glycerone phosphate + D-Glyceraldehyde 3-phosphate (R01068, EC 4.1.2.13). Catalysed by fructose-bisphosphate aldolase, class I: MMAN_39410; fructose-bisphosphate aldolase, class II: fba (MMAN_35110).
* D-Glyceraldehyde 3-phosphate <=> Glycerone phosphate (R01015, EC 5.3.1.1). Catalysed by triosephosphate isomerase (TIM): tpiA (MMAN_06750).
* D-Glyceraldehyde 3-phosphate <=> 3-Phospho-D-glyceroyl phosphate. D-Glyceraldehyde 3-phosphate + Orthophosphate + NAD+ <=> 3-Phospho-D-glyceroyl phosphate + NADH + H+ (R01061, EC 1.2.1.12). Catalysed by glyceraldehyde 3-phosphate dehydrogenase (phosphorylating): gapA (MMAN_06730).
* D-Glyceraldehyde 3-phosphate + D-Fructose 6-phosphate <=> D-Erythrose 4-phosphate + D-Xylulose 5-phosphate. D-Fructose 6-phosphate + D-Glyceraldehyde 3-phosphate <=> D-Erythrose 4-phosphate + D-Xylulose 5-phosphate (R01067, EC 2.2.1.1). Catalysed by transketolase: tkt (MMAN_06850).
* D-Glyceraldehyde 3-phosphate + Sedoheptulose 7-phosphate <=> D-Xylulose 5-phosphate + D-Ribose 5-phosphate. Sedoheptulose 7-phosphate + D-Glyceraldehyde 3-phosphate <=> D-Ribose 5-phosphate + D-Xylulose 5-phosphate (R01641, EC 2.2.1.1). Catalysed by transketolase: tkt.
* D-Ribose 5-phosphate <=> 5-Phospho-alpha-D-ribose 1-diphosphate. ATP + D-Ribose 5-phosphate <=> AMP + 5-Phospho-alpha-D-ribose 1-diphosphate (R01049, EC 2.7.6.1). Catalysed by ribose-phosphate pyrophosphokinase: MMAN_26940, prs (MMAN_53750).
* D-Ribose 5-phosphate <=> D-Ribulose 5-phosphate (R01056, EC 5.3.1.6). Catalysed by ribose 5-phosphate isomerase B: rpiB (MMAN_23970).
* D-Glyceraldehyde 3-phosphate + Sedoheptulose 7-phosphate <=> D-Erythrose 4-phosphate + D-Fructose 6-phosphate. Sedoheptulose 7-phosphate + D-Glyceraldehyde 3-phosphate <=> D-Erythrose 4-phosphate + D-Fructose 6-phosphate (R08575, EC 2.2.1.2). Catalysed by transaldolase: tal (MMAN_06840).
* D-Fructose 6-phosphate <=> D-Fructose 1,6-bisphosphate. D-Fructose 1,6-bisphosphate + H2O <=> D-Fructose 6-phosphate + Orthophosphate (R00762, EC 3.1.3.11). Catalysed by fructose-1,6-bisphosphatase II: glpX (MMAN_54540).
* D-Fructose 6-phosphate <=> D-Fructose 1,6-bisphosphate. Diphosphate + D-Fructose 6-phosphate <=> Orthophosphate + D-Fructose 1,6-bisphosphate (R00764, EC 2.7.1.90). Catalysed by ATP-dependent phosphofructokinase / diphosphate-dependent phosphofructokinase: pfkA.
* 2-Oxoadipate <=> Glutaryl-CoA. 2-Oxoadipate + CoA + NAD+ <=> Glutaryl-CoA + CO2 + NADH + H+ (R01933, EC 1.2.1.-). Catalysed by dihydrolipoyl dehydrogenase: lpd.
* Glutaryl-CoA <=> Crotonoyl-CoA. Glutaryl-CoA + Electron-transferring flavoprotein <=> Crotonoyl-CoA + Reduced electron-transferring flavoprotein + CO2 (R02488, EC 1.3.8.6). Catalysed by glutaryl-CoA dehydrogenase: fadE7 (MMAN_34940).
* Cephalosporin C <=> (7R)-7-(5-Carboxy-5-oxopentanoyl)aminocephalosporinate. Cephalosporin C + H2O + Oxygen <=> (7R)-7-(5-Carboxy-5-oxopentanoyl)aminocephalosporinate + Ammonia + Hydrogen peroxide (R07400, EC 1.4.3.3). Catalysed by D-amino-acid oxidase: aao (MMAN_12730).
* Indole <=> L-Tryptophan. L-Serine + Indole <=> L-Tryptophan + H2O (R00674, EC 4.2.1.20). Catalysed by tryptophan synthase alpha chain: trpA; tryptophan synthase beta chain: trpB.
* L-Arginine <=> L-Citrulline. L-Arginine + H2O <=> L-Citrulline + Ammonia (R00552, EC 3.5.3.6). Catalysed by arginine deiminase: arcA (MMAN_53350).
* Agmatine <=> Putrescine. Agmatine + H2O <=> Putrescine + Urea (R01157, EC 3.5.3.11). Catalysed by agmatinase: MMAN_11950.
* Propanoyl-CoA <=> (S)-Methylmalonyl-CoA. ATP + Propanoyl-CoA + HCO3- <=> ADP + Orthophosphate + (S)-Methylmalonyl-CoA (R01859, EC 6.4.1.3). Catalysed by acetyl-CoA/propionyl-CoA/long-chain acyl-CoA carboxylase, biotin carboxylase, biotin carboxyl carrier protein: MMAN_29250; acetyl-CoA/propionyl-CoA carboxylase carboxyl transferase subunit: accD6; propionyl-CoA/long-chain acyl-CoA carboxylase carboxyl transferase subunit: accD5 (MMAN_29200); acyl-CoA carboxylase epsilon subunit: MMAN_29210.
* Prephenate <=> 3-(4-Hydroxyphenyl)pyruvate. Prephenate + NAD+ <=> 3-(4-Hydroxyphenyl)pyruvate + CO2 + NADH + H+ (R01728, EC 1.3.1.12). Catalysed by prephenate dehydrogenase: tyrA (MMAN_45340).
* Isocitrate <=> Oxalosuccinate. Isocitrate + NADP+ <=> Oxalosuccinate + NADPH + H+ (R01899, EC 1.1.1.42). Catalysed by isocitrate dehydrogenase: icd (MMAN_29880), icd2 (MMAN_29890).
* Oxalosuccinate <=> 2-Oxoglutarate. Oxalosuccinate <=> 2-Oxoglutarate + CO2 (R00268, EC 1.1.1.42). Catalysed by isocitrate dehydrogenase: icd, icd2.
* (S)-Malate <=> Oxaloacetate. (S)-Malate + Quinone <=> Oxaloacetate + Hydroquinone (R00361, EC 1.1.5.4). Catalysed by malate dehydrogenase (quinone): mqo (MMAN_02620).
* (S)-Malate <=> Fumarate. (S)-Malate <=> Fumarate + H2O (R01082, EC 4.2.1.2). Catalysed by fumarate hydratase, class II: fumC (MMAN_54530).
* D-Glucose 1-phosphate <=> alpha-D-Glucose 6-phosphate (R00959, EC 5.4.2.2). Catalysed by phosphoglucomutase: pgmA (MMAN_57190).
* alpha-D-Glucose 6-phosphate <=> beta-D-Glucose 6-phosphate (R02739, EC 5.3.1.9). Catalysed by glucose-6-phosphate isomerase: pgi (MMAN_52750).
* beta-D-Glucose 6-phosphate <=> D-Glucono-1,5-lactone 6-phosphate. beta-D-Glucose 6-phosphate + NADP+ <=> D-Glucono-1,5-lactone 6-phosphate + NADPH + H+ (R02736, EC 1.1.1.363, 1.1.1.49). Catalysed by glucose-6-phosphate 1-dehydrogenase: zwf2 (MMAN_06830), zwf (MMAN_13460), zwf1 (MMAN_54750).
* D-Glucono-1,5-lactone 6-phosphate <=> 6-Phospho-D-gluconate. D-Glucono-1,5-lactone 6-phosphate + H2O <=> 6-Phospho-D-gluconate (R02035, EC 3.1.1.31). Catalysed by 6-phosphogluconolactonase: pgl (MMAN_06810).
* 6-Phospho-D-gluconate <=> D-Ribulose 5-phosphate. 6-Phospho-D-gluconate + NADP+ <=> D-Ribulose 5-phosphate + CO2 + NADPH + H+ (R01528, EC 1.1.1.44). Catalysed by 6-phosphogluconate dehydrogenase: gnd (MMAN_11840), gnd2 (MMAN_54760).
* 6-Phospho-D-gluconate <=> D-Ribulose 5-phosphate. 6-Phospho-D-gluconate + NAD+ <=> D-Ribulose 5-phosphate + CO2 + NADH + H+ (R10221, EC 1.1.1.343). Catalysed by 6-phosphogluconate dehydrogenase: gnd, gnd2.
* beta-D-Glucose 6-phosphate <=> D-Glucono-1,5-lactone 6-phosphate. beta-D-Glucose 6-phosphate + NAD+ <=> D-Glucono-1,5-lactone 6-phosphate + NADH + H+ (R10907, EC 1.1.1.363). Catalysed by glucose-6-phosphate 1-dehydrogenase: zwf2, zwf, zwf1.
* alpha-D-Glucose 6-phosphate <=> beta-D-Fructose 6-phosphate (R02740, EC 5.3.1.9). Catalysed by glucose-6-phosphate isomerase: pgi.
* alpha-D-Glucose 6-phosphate <=> D-Fructose 6-phosphate (R13199, EC 5.3.1.9). Catalysed by glucose-6-phosphate isomerase: pgi.
* D-Glucose 1-phosphate <=> D-Glucose 6-phosphate (R08639, EC 5.4.2.2). Catalysed by phosphoglucomutase: pgmA.
* D-Glucose 6-phosphate <=> D-Glucose. ATP + D-Glucose <=> ADP + D-Glucose 6-phosphate (R00299, EC 2.7.1.2). Catalysed by glucokinase: MMAN_32240.
* D-Gluconic acid <=> 6-Phospho-D-gluconate. ATP + D-Gluconic acid <=> ADP + 6-Phospho-D-gluconate (R01737, EC 2.7.1.12). Catalysed by gluconokinase: aroK_2 (MMAN_14990).
* D-Glucose 6-phosphate <=> D-Fructose 6-phosphate (R00771, EC 5.3.1.9). Catalysed by glucose-6-phosphate isomerase: pgi.
* D-Glucose 6-phosphate <=> 1D-myo-Inositol 3-phosphate (R07324, EC 5.5.1.4). Catalysed by myo-inositol-1-phosphate synthase: MMAN_40560.
* 1D-myo-Inositol 3-phosphate <=> myo-Inositol. 1D-myo-Inositol 3-phosphate + H2O <=> myo-Inositol + Orthophosphate (R01187, EC 3.1.3.25). Catalysed by myo-inositol-1(or 4)-monophosphatase: suhB_1 (MMAN_03770), impA (MMAN_08380), suhB_2 (MMAN_31970).
* Starch <=> D-Glucose 1-phosphate. Starch + Orthophosphate <=> Amylose + D-Glucose 1-phosphate (R02111, EC 2.4.1.1). Catalysed by glycogen phosphorylase: MMAN_25620, MMAN_57490; 4-alpha-glucanotransferase: malQ_1 (MMAN_11320), malQ_2 (MMAN_15890).
* Starch <=> Maltose + Dextrin. Starch <=> Dextrin + Maltose (R02112, EC 3.2.1.1, 3.2.1.133). Catalysed by cyclomaltodextrinase / maltogenic alpha-amylase / neopullulanase: MMAN_12240; maltose alpha-D-glucosyltransferase / alpha-amylase: treS (MMAN_38340).
* Maltodextrin <=> Maltose. Maltodextrin + H2O <=> Maltose (R11262, EC 3.2.1.1, 3.2.1.133). Catalysed by cyclomaltodextrinase / maltogenic alpha-amylase / neopullulanase: MMAN_12240; maltose alpha-D-glucosyltransferase / alpha-amylase: treS.
* alpha,alpha-Trehalose <=> D-Glucose. alpha,alpha-Trehalose + H2O <=> 2 D-Glucose (R00010, EC 3.2.1.28). Catalysed by alpha,alpha-trehalase: MMAN_13990; alpha,alpha-trehalase: MMAN_23220.
* L-Homoserine <=> O-Succinyl-L-homoserine. Succinyl-CoA + L-Homoserine <=> CoA + O-Succinyl-L-homoserine (R01777, EC 2.3.1.46). Catalysed by homoserine O-acetyltransferase/O-succinyltransferase: metX (MMAN_29910).
* O-Succinyl-L-homoserine <=> Succinate + L-Cystathionine. O-Succinyl-L-homoserine + L-Cysteine <=> L-Cystathionine + Succinate (R03260, EC 2.5.1.48). Catalysed by cystathionine gamma-synthase: metB (MMAN_54350).
* Succinate <=> Succinyl-CoA. ATP + Succinate + CoA <=> ADP + Orthophosphate + Succinyl-CoA (R00405, EC 6.2.1.5). Catalysed by succinyl-CoA synthetase alpha subunit: sucD (MMAN_52810); succinyl-CoA synthetase beta subunit: sucC (MMAN_52800).
* Succinate <=> Fumarate. Quinone + Succinate <=> Hydroquinone + Fumarate (R02164, EC 1.3.5.1). Catalysed by succinate dehydrogenase flavoprotein subunit: sdhA (MMAN_29740), MMAN_36380; succinate dehydrogenase iron-sulfur subunit: MMAN_20780, sdhB (MMAN_29750), MMAN_36390; succinate dehydrogenase cytochrome b subunit: sdhC (MMAN_29720); succinate dehydrogenase membrane anchor subunit: sdhD (MMAN_29730).
* L-Threonine <=> 2-Oxobutanoate. L-Threonine <=> 2-Oxobutanoate + Ammonia (R00996, EC 4.3.1.19). Catalysed by threonine dehydratase: ilvA.
* gamma-Carotene <=> Chlorobactene. gamma-Carotene + 2 Acceptor <=> Chlorobactene + 2 Reduced acceptor (R07541, EC 1.3.99.39). Catalysed by carotenoid phi-ring synthase / carotenoid chi-ring synthase: MMAN_00710.
* beta-Citronellol <=> (R)-(+)-Citronellal. beta-Citronellol + NAD+ <=> (R)-(+)-Citronellal + NADH + H+ (R10125, EC 1.1.1.-). Catalysed by citronellol/citronellal dehydrogenase: MMAN_41440, MMAN_50130, MMAN_55030, MMAN_57530.
* Fe-coproporphyrin III <=> Coproporphyrin III. Fe-coproporphyrin III + 2 H+ <=> Coproporphyrin III + Fe2+ (R11329, EC 4.99.1.9). Catalysed by protoporphyrin/coproporphyrin ferrochelatase: hemH.
* Aminofructose 6-phosphate <=> Iminoerythrose 4-phosphate. Aminofructose 6-phosphate + D-Ribose 5-phosphate <=> Iminoerythrose 4-phosphate + Sedoheptulose 7-phosphate (R06590, EC 2.2.1.1). Catalysed by transketolase: tkt.
* AMP <=> ADP. ATP + AMP <=> 2 ADP (R00127, EC 2.7.4.3). Catalysed by adenylate kinase: adk (MMAN_31370).
* IMP <=> 1-(5'-Phosphoribosyl)-5-formamido-4-imidazolecarboxamide. IMP + H2O <=> 1-(5'-Phosphoribosyl)-5-formamido-4-imidazolecarboxamide (R01127, EC 3.5.4.10). Catalysed by phosphoribosylaminoimidazolecarboxamide formyltransferase / IMP cyclohydrolase: purH (MMAN_52870).
* IMP <=> Xanthosine 5'-phosphate. IMP + NAD+ + H2O <=> Xanthosine 5'-phosphate + NADH + H+ (R01130, EC 1.1.1.205). Catalysed by IMP dehydrogenase: MMAN_30360, guaB (MMAN_30370).
* Xanthosine 5'-phosphate <=> Xanthine. Xanthosine 5'-phosphate + Diphosphate <=> Xanthine + 5-Phospho-alpha-D-ribose 1-diphosphate (R02142, EC 2.4.2.8). Catalysed by hypoxanthine phosphoribosyltransferase: hpt (MMAN_47350).
* Xanthosine <=> Xanthine. Xanthosine + H2O <=> Xanthine + D-Ribose (R02143, EC 3.2.2.1). Catalysed by purine nucleosidase: MMAN_30170.
* Xanthosine <=> Xanthine. Xanthosine + Orthophosphate <=> Xanthine + alpha-D-Ribose 1-phosphate (R02297, EC 2.4.2.1). Catalysed by purine-nucleoside phosphorylase: punA (MMAN_29600).
* L-Asparagine <=> L-Aspartate. L-Asparagine + H2O <=> L-Aspartate + Ammonia (R00485, EC 3.5.1.1). Catalysed by L-asparaginase: ansA (MMAN_07890).
* Sulfate <=> Adenylyl sulfate. ATP + Sulfate <=> Diphosphate + Adenylyl sulfate (R00529, EC 2.7.7.4). Catalysed by bifunctional enzyme CysN/CysC: cysNC (MMAN_26310); sulfate adenylyltransferase subunit 2: cysD (MMAN_26320); sulfate adenylyltransferase: MMAN_27690.
* L-Asparagine <=> L-Aspartate. ATP + L-Aspartate + L-Glutamine + H2O <=> AMP + Diphosphate + L-Asparagine + L-Glutamate (R00578, EC 6.3.5.4). Catalysed by asparagine synthase (glutamine-hydrolysing): asnB_1 (MMAN_09970), asnB_2 (MMAN_17330).
* Ethanol <=> Acetaldehyde. Ethanol + NADP+ <=> Acetaldehyde + NADPH + H+ (R00746, EC 1.1.1.2). Catalysed by alcohol dehydrogenase (NADP+): adhC (MMAN_00450).
* Ethanol <=> Acetaldehyde. Ethanol + NAD+ <=> Acetaldehyde + NADH + H+ (R00754, EC 1.1.1.1). Catalysed by S-(hydroxymethyl)glutathione dehydrogenase / alcohol dehydrogenase: adhB_1 (MMAN_19130), adhB_2 (MMAN_48970); alcohol dehydrogenase, propanol-preferring: adhA (MMAN_12080).
* 5-Phosphoribosylamine <=> 5-Phospho-alpha-D-ribose 1-diphosphate. 5-Phosphoribosylamine + Diphosphate + L-Glutamate <=> L-Glutamine + 5-Phospho-alpha-D-ribose 1-diphosphate + H2O (R01072, EC 2.4.2.14). Catalysed by amidophosphoribosyltransferase: purF (MMAN_49550).
* L-Leucine <=> 4-Methyl-2-oxopentanoate. L-Leucine + 2-Oxoglutarate <=> 4-Methyl-2-oxopentanoate + L-Glutamate (R01090, EC 2.6.1.42). Catalysed by branched-chain amino acid aminotransferase: MMAN_16030, ilvE.
* Butanoyl-CoA <=> Crotonoyl-CoA. Butanoyl-CoA + FAD <=> FADH2 + Crotonoyl-CoA (R01175, EC 1.3.3.6, 1.3.8.7). Catalysed by acyl-CoA oxidase: MMAN_20000; acyl-CoA dehydrogenase: MMAN_22790, fadE4 (MMAN_36610), MMAN_37810, fadE1 (MMAN_38170), MMAN_40290, MMAN_40820, MMAN_41420, acd_5 (MMAN_42130), acd_6 (MMAN_42710), MMAN_44020, MMAN_45220, MMAN_50690, fadE13 (MMAN_52970), MMAN_56300, fadE23 (MMAN_56400), MMAN_56830, MMAN_57580.
* alpha-D-Glucose <=> beta-D-Glucose (R01602, EC 5.1.3.3). Catalysed by aldose 1-epimerase: MMAN_35230, galM (MMAN_56630).
* beta-D-Glucose <=> beta-D-Glucose 6-phosphate. ATP + beta-D-Glucose <=> ADP + beta-D-Glucose 6-phosphate (R01600, EC 2.7.1.2). Catalysed by glucokinase: MMAN_32240.
* beta-D-Glucose <=> beta-D-Glucose 6-phosphate. Polyphosphate + beta-D-Glucose <=> Polyphosphate + beta-D-Glucose 6-phosphate (R02187, EC 2.7.1.63). Catalysed by polyphosphate glucokinase: ppgK (MMAN_03760).
* Apo-[acyl-carrier protein] <=> Acyl-carrier protein. CoA + Apo-[acyl-carrier protein] <=> Adenosine 3',5'-bisphosphate + Acyl-carrier protein (R01625, EC 2.7.8.7). Catalysed by holo-[acyl-carrier protein] synthase: acpS (MMAN_24510); enterobactin synthetase component D / holo-[acyl-carrier protein] synthase: MMAN_02850.
* alpha-D-Glucose <=> alpha-D-Glucose 6-phosphate. ATP + alpha-D-Glucose <=> ADP + alpha-D-Glucose 6-phosphate (R01786, EC 2.7.1.2). Catalysed by glucokinase: MMAN_32240.
* (S)-3-Hydroxybutanoyl-CoA <=> Acetoacetyl-CoA. (S)-3-Hydroxybutanoyl-CoA + NAD+ <=> Acetoacetyl-CoA + NADH + H+ (R01975, EC 1.1.1.35). Catalysed by 3-hydroxyacyl-CoA dehydrogenase / enoyl-CoA hydratase / 3-hydroxybutyryl-CoA epimerase: MMAN_51450.
* alpha-D-Glucose <=> alpha-D-Glucose 6-phosphate. Polyphosphate + alpha-D-Glucose <=> Polyphosphate + alpha-D-Glucose 6-phosphate (R02189, EC 2.7.1.63). Catalysed by polyphosphate glucokinase: ppgK.
* N-Acetylornithine <=> N-Acetyl-L-glutamate 5-semialdehyde. N-Acetylornithine + 2-Oxoglutarate <=> N-Acetyl-L-glutamate 5-semialdehyde + L-Glutamate (R02283, EC 2.6.1.11). Catalysed by acetylornithine/N-succinyldiaminopimelate aminotransferase: argD (MMAN_08990).
* Prunasin <=> Mandelonitrile. Prunasin + H2O <=> Mandelonitrile + D-Glucose (R02558, EC 3.2.1.21). Catalysed by beta-glucosidase: bglS.
* Long-chain acyl-CoA <=> Long-chain alcohol. Long-chain acyl-CoA + 2 NADPH + 2 H+ <=> Long-chain alcohol + 2 NADP+ + CoA (R10104, EC 1.2.1.84). Catalysed by alcohol-forming fatty acyl-CoA reductase: acrA1 (MMAN_30150).
* Long-chain alcohol <=> Wax ester. Long-chain acyl-CoA + Long-chain alcohol <=> CoA + Wax ester (R13459, EC 2.3.1.75). Catalysed by wax synthase / diacylglycerol O-acyltransferase: MMAN_06640, MMAN_10380, MMAN_11190, MMAN_13930, MMAN_14270, MMAN_14320, MMAN_20950, MMAN_24140, MMAN_28150, tgs3, MMAN_30110, MMAN_36770, MMAN_41770, MMAN_45700, MMAN_45900, MMAN_49290.
* (R,R)-Butane-2,3-diol <=> (R)-Acetoin. (R,R)-Butane-2,3-diol + NAD+ <=> (R)-Acetoin + NADH + H+ (R02946, EC 1.1.1.4). Catalysed by (R,R)-butanediol dehydrogenase / meso-butanediol dehydrogenase / diacetyl reductase: MMAN_21720.
* Prunasin <=> Amygdalin. Prunasin + D-Glucose <=> Amygdalin + H2O (R02985, EC 3.2.1.21). Catalysed by beta-glucosidase: bglS.
* (S)-3-Hydroxybutanoyl-CoA <=> Crotonoyl-CoA. (S)-3-Hydroxybutanoyl-CoA <=> Crotonoyl-CoA + H2O (R03026, EC 4.2.1.17). Catalysed by enoyl-CoA hydratase: echA17 (MMAN_00530), echA12 (MMAN_07070), echA14 (MMAN_24200), echA8 (MMAN_54270); 3-hydroxyacyl-CoA dehydrogenase / enoyl-CoA hydratase / 3-hydroxybutyryl-CoA epimerase: MMAN_51450.
* (S)-2-Methylbutanoyl-CoA <=> 2-Methylbut-2-enoyl-CoA. (S)-2-Methylbutanoyl-CoA + Acceptor <=> 2-Methylbut-2-enoyl-CoA + Reduced acceptor (R03172, EC 1.3.8.5, 1.3.8.7). Catalysed by acyl-CoA dehydrogenase: MMAN_22790, fadE4, MMAN_37810, fadE1, MMAN_40290, MMAN_40820, MMAN_41420, acd_5, acd_6, MMAN_44020, MMAN_45220, MMAN_50690, fadE13, MMAN_56300, fadE23, MMAN_56830, MMAN_57580; short-chain 2-methylacyl-CoA dehydrogenase: fadE19 (MMAN_24270).
* Links (S)-2-Methylbutanoyl-CoA and CoA. (S)-2-Methylbutanoyl-CoA + Enzyme N6-(dihydrolipoyl)lysine <=> CoA + [Dihydrolipoyllysine-residue (2-methylpropanoyl)transferase] S-(2-methylbutanoyl)dihydrolipoyllysine (R03174, EC 2.3.1.168). Catalysed by 2-oxoisovalerate dehydrogenase E2 component (dihydrolipoyl transacylase): bkdC (MMAN_24220).
* 5-Phosphoribosylamine <=> 5'-Phosphoribosylglycinamide. ATP + 5-Phosphoribosylamine + Glycine <=> ADP + Orthophosphate + 5'-Phosphoribosylglycinamide (R04144, EC 6.3.4.13). Catalysed by phosphoribosylamine---glycine ligase: purD (MMAN_49100).
* 5'-Phosphoribosylglycinamide <=> 5'-Phosphoribosyl-N-formylglycinamide. 10-Formyltetrahydrofolate + 5'-Phosphoribosylglycinamide <=> Tetrahydrofolate + 5'-Phosphoribosyl-N-formylglycinamide (R04325, EC 2.1.2.2). Catalysed by phosphoribosylglycinamide formyltransferase 1: purN (MMAN_52860).
* 5'-Phosphoribosyl-N-formylglycinamide <=> 2-(Formamido)-N1-(5'-phosphoribosyl)acetamidine. ATP + 5'-Phosphoribosyl-N-formylglycinamide + L-Glutamine + H2O <=> ADP + Orthophosphate + 2-(Formamido)-N1-(5'-phosphoribosyl)acetamidine + L-Glutamate (R04463, EC 6.3.5.3). Catalysed by phosphoribosylformylglycinamidine synthase subunit PurS: purS (MMAN_49270); phosphoribosylformylglycinamidine synthase subunit PurQ / glutaminase: purQ; phosphoribosylformylglycinamidine synthase subunit PurL: purL (MMAN_49510).
* 2-(Formamido)-N1-(5'-phosphoribosyl)acetamidine <=> Aminoimidazole ribotide. ATP + 2-(Formamido)-N1-(5'-phosphoribosyl)acetamidine <=> ADP + Orthophosphate + Aminoimidazole ribotide (R04208, EC 6.3.3.1). Catalysed by phosphoribosylformylglycinamidine cyclo-ligase: purM (MMAN_49560).
* Aminoimidazole ribotide <=> 5-Carboxyamino-1-(5-phospho-D-ribosyl)imidazole. ATP + Aminoimidazole ribotide + HCO3- <=> ADP + Orthophosphate + 5-Carboxyamino-1-(5-phospho-D-ribosyl)imidazole (R07404, EC 6.3.4.18). Catalysed by 5-(carboxyamino)imidazole ribonucleotide synthase: purK (MMAN_29150).
* 5-Carboxyamino-1-(5-phospho-D-ribosyl)imidazole <=> 1-(5-Phospho-D-ribosyl)-5-amino-4-imidazolecarboxylate (R07405, EC 5.4.99.18). Catalysed by 5-(carboxyamino)imidazole ribonucleotide mutase: purE (MMAN_29140).
* 1-(5-Phospho-D-ribosyl)-5-amino-4-imidazolecarboxylate <=> 1-(5'-Phosphoribosyl)-5-amino-4-(N-succinocarboxamide)-imidazole. ATP + 1-(5-Phospho-D-ribosyl)-5-amino-4-imidazolecarboxylate + L-Aspartate <=> ADP + Orthophosphate + 1-(5'-Phosphoribosyl)-5-amino-4-(N-succinocarboxamide)-imidazole (R04591, EC 6.3.2.6). Catalysed by phosphoribosylaminoimidazole-succinocarboxamide synthase: purC (MMAN_49190).
* 1-(5'-Phosphoribosyl)-5-amino-4-(N-succinocarboxamide)-imidazole <=> 1-(5'-Phosphoribosyl)-5-amino-4-imidazolecarboxamide. 1-(5'-Phosphoribosyl)-5-amino-4-(N-succinocarboxamide)-imidazole <=> Fumarate + 1-(5'-Phosphoribosyl)-5-amino-4-imidazolecarboxamide (R04559, EC 4.3.2.2). Catalysed by adenylosuccinate lyase: purB (MMAN_49150).
* 1-(5'-Phosphoribosyl)-5-amino-4-imidazolecarboxamide <=> 1-(5'-Phosphoribosyl)-5-formamido-4-imidazolecarboxamide. 10-Formyltetrahydrofolate + 1-(5'-Phosphoribosyl)-5-amino-4-imidazolecarboxamide <=> Tetrahydrofolate + 1-(5'-Phosphoribosyl)-5-formamido-4-imidazolecarboxamide (R04560, EC 2.1.2.3). Catalysed by phosphoribosylaminoimidazolecarboxamide formyltransferase / IMP cyclohydrolase: purH.
* 5'-Phosphoribosylglycinamide <=> 5'-Phosphoribosyl-N-formylglycinamide. Formate + ATP + 5'-Phosphoribosylglycinamide <=> ADP + Orthophosphate + 5'-Phosphoribosyl-N-formylglycinamide (R06974, EC 6.3.1.21). Catalysed by phosphoribosylglycinamide formyltransferase 2: purT (MMAN_35010).
* (2S,3S)-3-Hydroxy-2-methylbutanoyl-CoA <=> 2-Methylacetoacetyl-CoA. (2S,3S)-3-Hydroxy-2-methylbutanoyl-CoA + NAD+ <=> 2-Methylacetoacetyl-CoA + NADH + H+ (R04203, EC 1.1.1.35). Catalysed by 3-hydroxyacyl-CoA dehydrogenase / enoyl-CoA hydratase / 3-hydroxybutyryl-CoA epimerase: MMAN_51450.
* (2S,3S)-3-Hydroxy-2-methylbutanoyl-CoA <=> 2-Methylbut-2-enoyl-CoA. (2S,3S)-3-Hydroxy-2-methylbutanoyl-CoA <=> 2-Methylbut-2-enoyl-CoA + H2O (R04204, EC 4.2.1.17). Catalysed by enoyl-CoA hydratase: echA17, echA12, echA14, echA8; 3-hydroxyacyl-CoA dehydrogenase / enoyl-CoA hydratase / 3-hydroxybutyryl-CoA epimerase: MMAN_51450.
* 2-Octaprenyl-6-methoxy-1,4-benzoquinone <=> 2-Octaprenyl-3-methyl-6-methoxy-1,4-benzoquinone. 2-Octaprenyl-6-methoxy-1,4-benzoquinone + S-Adenosyl-L-methionine <=> 2-Octaprenyl-3-methyl-6-methoxy-1,4-benzoquinone + S-Adenosyl-L-homocysteine (R04990). Catalysed by demethylmenaquinone methyltransferase / 2-methoxy-6-polyprenyl-1,4-benzoquinol methylase: menG.
* 1,7-Dimethylxanthine <=> 5-Acetylamino-6-formylamino-3-methyluracil (R07940, EC 2.3.1.5). Catalysed by arylamine N-acetyltransferase: nat (MMAN_47990).
* dTDP-6-deoxy-beta-L-talose <=> dTDP-L-rhamnose (R10279, EC 5.1.3.25). Catalysed by dTDP-L-rhamnose 4-epimerase: MMAN_07410, galE3 (MMAN_33240).
* meso-2,3-Butanediol <=> (S)-Acetoin. meso-2,3-Butanediol + NAD+ <=> (S)-Acetoin + NADH + H+ (R10504, EC 1.1.1.-). Catalysed by (R,R)-butanediol dehydrogenase / meso-butanediol dehydrogenase / diacetyl reductase: MMAN_21720.
* Very-long-chain acyl-CoA <=> Very-long-chain alpha-carboxyacyl-CoA. ATP + Very-long-chain acyl-CoA + HCO3- <=> ADP + Orthophosphate + Very-long-chain alpha-carboxyacyl-CoA (R13256, EC 6.4.1.-). Catalysed by acetyl-CoA/propionyl-CoA/long-chain acyl-CoA carboxylase, biotin carboxylase, biotin carboxyl carrier protein: MMAN_29250; long-chain acyl-CoA carboxylase carboxyl transferase subunit: accD4 (MMAN_44710); propionyl-CoA/long-chain acyl-CoA carboxylase carboxyl transferase subunit: accD5; acyl-CoA carboxylase epsilon subunit: MMAN_29210.
* Bilirubin <=> Biliverdin. Bilirubin + Oxidised coenzyme F420-(gamma-Glu)n <=> Biliverdin + Reduced coenzyme F420-(gamma-Glu)n (R12481, EC 1.3.98.-). Catalysed by F420H(2)-dependent biliverdin reductase: MMAN_15480.
* Links Long-chain (3R)-3-hydroxyacyl-[acyl-carrier protein] and Long-chain trans-2-enoyl-[acyl-carrier protein]. Long-chain (3R)-3-hydroxyacyl-[acyl-carrier protein] <=> Long-chain trans-2-enoyl-[acyl-carrier protein] + H2O (R13260, EC 4.2.1.-). Catalysed by meromycolic acid (3R)-3-hydroxyacyl-[acyl-carrier protein] dehydratase HadA: MMAN_32410; meromycolic acid (3R)-3-hydroxyacyl-[acyl-carrier protein] dehydratase HadB: hadB.
* Links Very-long-chain (3R)-3-hydroxyacyl-[acyl-carrier protein] and Very-long-chain 3-oxoacyl-[acyl-carrier protein]. Very-long-chain (3R)-3-hydroxyacyl-[acyl-carrier protein] + NADP+ <=> Very-long-chain 3-oxoacyl-[acyl-carrier protein] + NADPH + H+ (R13263, EC 1.1.1.-). Catalysed by meromycolic acid 3-oxoacyl-[acyl-carrier protein] reductase: fabG_1.
* Links Very-long-chain (3R)-3-hydroxyacyl-[acyl-carrier protein] and Very-long-chain trans-2-enoyl-[acyl-carrier protein]. Very-long-chain (3R)-3-hydroxyacyl-[acyl-carrier protein] <=> Very-long-chain trans-2-enoyl-[acyl-carrier protein] + H2O (R13264, EC 4.2.1.-). Catalysed by meromycolic acid (3R)-3-hydroxyacyl-[acyl-carrier protein] dehydratase HadA: MMAN_32410; meromycolic acid (3R)-3-hydroxyacyl-[acyl-carrier protein] dehydratase HadB: hadB.
* Links Very-long-chain acyl-[acyl-carrier protein] and Very-long-chain trans-2-enoyl-[acyl-carrier protein]. Very-long-chain acyl-[acyl-carrier protein] + NAD+ <=> Very-long-chain trans-2-enoyl-[acyl-carrier protein] + NADH + H+ (R13265, EC 1.3.1.118). Catalysed by meromycolic acid enoyl-[acyl-carrier protein] reductase: inhA.
* Meromycolic acid <=> Meromycoloyl-[acp Pks13]. ATP + Meromycolic acid + Acyl-carrier protein <=> AMP + Diphosphate + Meromycoloyl-[acp Pks13] (R13274, EC 6.2.1.-). Catalysed by fatty acyl-AMP ligase FadD32: fadD32 (MMAN_44690).
* Trehalose mycolic-beta-ketoester <=> Trehalose monomycolate. Trehalose monomycolate + NADP+ <=> Trehalose mycolic-beta-ketoester + NADPH + H+ (R13276). Catalysed by mycolic acid reductase: MMAN_24330.
* Trehalose monomycolate <=> Trehalose dimycolate + alpha,alpha-Trehalose. 2 Trehalose monomycolate <=> alpha,alpha-Trehalose + Trehalose dimycolate (R13277, EC 2.3.1.122). Catalysed by diacylglycerol O-acyltransferase / trehalose O-mycolyltransferase / mycolyltransferase Ag85: fbpB, fbpC, fbpA.
* Trehalose dimycolate <=> Mycolic acid. Trehalose dimycolate + H2O <=> Mycolic acid + Trehalose monomycolate (R13279). Catalysed by trehalose dimycolate hydrolase: MMAN_29590; trehalose dimycolate hydrolase: MMAN_30970.
* UDP-glucose <=> D-Glucose 1-phosphate. UTP + D-Glucose 1-phosphate <=> Diphosphate + UDP-glucose (R00289, EC 2.7.7.9). Catalysed by UTP--glucose-1-phosphate uridylyltransferase: galU (MMAN_53080).
* UDP-glucose <=> Amylose. UDP-glucose + Amylose <=> UDP + Amylose (R00292, EC 2.4.1.11). Catalysed by glycogen synthase: MMAN_00830.
* D-Fructose <=> D-Fructose 6-phosphate. ATP + D-Fructose <=> ADP + D-Fructose 6-phosphate (R00760, EC 2.7.1.4). Catalysed by fructokinase: MMAN_52600.
* Sucrose <=> D-Fructose. Sucrose + H2O <=> D-Fructose + D-Glucose (R00801, EC 3.2.1.20). Catalysed by alpha-glucosidase: aglA (MMAN_24040).
* UDP-glucose <=> alpha,alpha'-Trehalose 6-phosphate. UDP-glucose + alpha-D-Glucose 6-phosphate <=> UDP + alpha,alpha'-Trehalose 6-phosphate (R02737, EC 2.4.1.15). Catalysed by trehalose 6-phosphate synthase: otsA (MMAN_48700).
* alpha,alpha'-Trehalose 6-phosphate <=> alpha,alpha-Trehalose. alpha,alpha'-Trehalose 6-phosphate + H2O <=> alpha,alpha-Trehalose + Orthophosphate (R02778, EC 3.1.3.12). Catalysed by trehalose 6-phosphate phosphatase: otsB (MMAN_30120).
* (S)-3-Methyl-2-oxopentanoic acid + Enzyme N6-(lipoyl)lysine <=> [Dihydrolipoyllysine-residue (2-methylpropanoyl)transferase] S-(2-methylbutanoyl)dihydrolipoyllysine + CO2 (R04225, EC 1.2.4.4). Catalysed by 2-oxoisovalerate dehydrogenase E1 component subunit alpha: bkdA_2 (MMAN_24240); 2-oxoisovalerate dehydrogenase E1 component subunit beta: bkdB (MMAN_24230); 2-oxoisovalerate dehydrogenase E1 component: bkdA_1 (MMAN_21740).
* Prephytoene diphosphate <=> all-trans-Phytoene + Diphosphate (R07270, EC 2.5.1.32). Catalysed by 15-cis-phytoene synthase: MMAN_00750.
* Enzyme N6-(dihydrolipoyl)lysine + NAD+ <=> Enzyme N6-(lipoyl)lysine + NADH + H+ (R07618, EC 1.8.1.4). Catalysed by dihydrolipoyl dehydrogenase: lpd.
* Long-chain acyl-[acyl-carrier protein] + NAD+ <=> Long-chain trans-2-enoyl-[acyl-carrier protein] + NADH + H+ (R13261, EC 1.3.1.118). Catalysed by meromycolic acid enoyl-[acyl-carrier protein] reductase: inhA.

## Other genes on the map
* ppdK (MMAN_54820): pyruvate, phosphate dikinase [K01006; EC 2.7.9.1]
* fabH_2 (MMAN_33270): 3-oxoacyl-[acyl-carrier-protein] synthase 3 [K11608; EC 2.3.1.301]
* pks13 (MMAN_44700): polyketide synthase [K12437]

Name of this pathway: Biosynthesis of secondary metabolites - Mycobacterium mantenii
KEGG pathway mman01110

## Modules complete in this genome
* Valine/isoleucine biosynthesis, pyruvate => valine / 2-oxobutanoate => isoleucine (M00019)
* Cysteine biosynthesis, serine => cysteine (M00021)
* C10-C20 isoprenoid biosynthesis, bacteria (M00364)
* C10-C20 isoprenoid biosynthesis, archaea (M00365)
* Histidine biosynthesis, PRPP => histidine (M00026)
* Glyoxylate cycle (M00012)
* Pantothenate biosynthesis, valine/L-aspartate => pantothenate (M00119)
* Threonine biosynthesis, aspartate => homoserine => threonine (M00018)
* C5 isoprenoid biosynthesis, non-mevalonate pathway (M00096)
* Lycopene biosynthesis, geranylgeranyl-PP => lycopene (M00097)
* Leucine biosynthesis, 2-oxoisovalerate => 2-oxoisocaproate (M00432)
* Siroheme biosynthesis, glutamyl-tRNA => siroheme (M00846)
* dTDP-L-Rha biosynthesis, Glc-1P => dTDP-L-Rha (M00793)
* Ergothioneine biosynthesis, bacteria, histidine => ergothioneine (M01062)
* Ornithine-ammonia cycle (M00978)
